Roseburia intestinalis L1-82 (cgj-tang/MAMBO_MCMC_run): Nucleotide Salvage Pathway
Organism: Roseburia intestinalis
57 reactions and 27 genes.
The model file names no subsystems; reactions are grouped by the subsystem or pathway that their identifiers have in BiGG, VMH, KEGG or MetaCyc, so a group may be only a fragment of its pathway.

reaction | equation | compartment | EC | gene rule | PMID
adenylate kinase | AMP + ATP ⇌ 2 ADP | cytosol | 2.7.4.3 | 536231.5.peg.2408 [g46] | -
adentylate kinase (GTP) | AMP + GTP ⇌ ADP + GDP | cytosol | 2.7.4.3 | 536231.5.peg.2408 [g46] | -
ADPribose diphosphatase | ADPribose + H2O → AMP + 2 H+ + alpha-D-Ribose 5-phosphate | cytosol | 3.6.1.13 | 0000000.0.peg.2260 [g50] | -
cytidylate kinase (CMP) | ATP + CMP ⇌ ADP + CDP | cytosol | 2.7.4.14, 2.7.4.25 | 0000000.0.peg.170 [g210] or (0000000.0.peg.2624 [g211] and 0000000.0.peg.2888 [g212] and 0000000.0.peg.991 [g213]) or 0000000.0.peg.574 [g214] or 0000000.0.peg.949 [g215] | -
nucleoside-diphosphate kinase (ATP:CDP) | ATP + CDP ⇌ ADP + CTP | cytosol | 3.6.1.6 | - | -
ribonucleoside-triphosphate reductase (CTP) | CTP + Reduced thioredoxin → dCTP + H2O + Oxidized thioredoxin | cytosol | 1.17.4.2 | 0000000.0.peg.3302 [g559] | -
nucleoside-diphosphate kinase (ATP:dCDP) | ATP + dCDP ⇌ ADP + dCTP | cytosol | 2.7.4.6 | - | -
cytidylate kinase (dCMP) | ATP + dCMP ⇌ ADP + dCDP | cytosol | 2.7.4.14 | 0000000.0.peg.170 [g210] or (0000000.0.peg.2624 [g211] and 0000000.0.peg.2888 [g212] and 0000000.0.peg.991 [g213]) or 0000000.0.peg.574 [g214] or 0000000.0.peg.949 [g215] | -
deoxyguanylate kinase (dGMP:ATP) | ATP + dGMP ⇌ ADP + dGDP | cytosol | 1.14.99.25 | 0000000.0.peg.1190 [g230] or 0000000.0.peg.826 [g231] | -
Nucleoside-diphosphate kinase (ATP:dGDP) | ATP + dGDP ⇌ ADP + dGTP | cytosol | 2.7.4.6 | - | -
Nucleoside triphosphate tripolyhydrolase | dGTP + H2O → Deoxyguanosine + triphosphate(5-) | cytosol | 3.1.5.1 | 0000000.0.peg.3594 [g468] | -
purine-nucleoside phosphorylase (Deoxyguanosine) | Deoxyguanosine + phosphate ⇌ 2-Deoxy-D-ribose 1-phosphate + Guanine | cytosol | 3.4.2.1 | 0000000.0.peg.734 [g255] | -
deoxyuridine phosphorylase | Deoxyuridine + phosphate ⇌ 2-Deoxy-D-ribose 1-phosphate + uracil | cytosol | 2.4.2.1, 2.4.2.2, 2.4.2.3 | 0000000.0.peg.2854 [g254] or 0000000.0.peg.734 [g255] | -
purine-nucleoside phosphorylase (Deoxyadenosine) | 2-deoxyadenosine + phosphate ⇌ 2-Deoxy-D-ribose 1-phosphate + Adenine | cytosol | 3.4.2.1 | 0000000.0.peg.734 [g255] | -
purine-nucleoside phosphorylase (Deoxyinosine) | Deoxyinosine + phosphate ⇌ 2-Deoxy-D-ribose 1-phosphate + Hypoxanthine | cytosol | 3.4.2.1 | 0000000.0.peg.734 [g255] | -
hypoxanthine phosphoribosyltransferase (Hypoxanthine) | Hypoxanthine + 5-Phospho-alpha-D-ribose 1-diphosphate → IMP + Diphosphate | cytosol | 2.4.2.8 | 0000000.0.peg.1039 [g349] | -
5'-nucleotidase (IMP) | H2O + IMP → Inosine + phosphate | cytosol | 3.1.3.5 | 0000000.0.peg.245 [g466] | -
purine-nucleoside phosphorylase (Inosine) | Inosine + phosphate ⇌ Hypoxanthine + alpha-D-Ribose 1-phosphate | cytosol | 3.4.2.1 | 0000000.0.peg.734 [g255] | -
purine-nucleoside phosphorylase (Adenosine) | Adenosine + phosphate ⇌ Adenine + alpha-D-Ribose 1-phosphate | cytosol | 3.4.2.1 | 0000000.0.peg.734 [g255] | -
adenine deaminase | Adenine + H2O + H+ → Hypoxanthine + Ammonium | cytosol | 3.5.4.2 | 0000000.0.peg.379 [g45] | -
purine-nucleoside phosphorylase (Guanosine) | Guanosine + phosphate ⇌ Guanine + alpha-D-Ribose 1-phosphate | cytosol | 3.4.2.1 | 0000000.0.peg.734 [g255] | -
guanine deaminase | Guanine + H2O + H+ → Ammonium + Xanthine | cytosol | 3.5.4.3 | 0000000.0.peg.291 [g348] | -
purine-nucleoside phosphorylase (Xanthosine) | phosphate + xanthosine ⇌ alpha-D-Ribose 1-phosphate + Xanthine | cytosol | 3.4.2.1 | 0000000.0.peg.734 [g255] | -
pyrimidine-nucleoside phosphorylase (uracil) | phosphate + Uridine ⇌ alpha-D-Ribose 1-phosphate + uracil | cytosol | 2.4.2.2 | 0000000.0.peg.2854 [g254] | -
guanine phosphoribosyltransferase | Guanine + 5-Phospho-alpha-D-ribose 1-diphosphate → GMP + Diphosphate | cytosol | 2.4.2.8 | 0000000.0.peg.1039 [g349] | -
guanylate kinase (GMP:ATP) | ATP + GMP ⇌ ADP + GDP | cytosol | 2.7.4.8 | 0000000.0.peg.1190 [g230] or 0000000.0.peg.826 [g231] | -
5'-nucleotidase (GMP) | GMP + H2O → Guanosine + phosphate | cytosol | 3.1.3.5 | 0000000.0.peg.245 [g466] | -
nucleoside-diphosphate kinase (ATP:GDP) | ATP + GDP ⇌ ADP + GTP | cytosol | 3.4.13.3 | - | -
nucleoside-diphosphate kinase (ATP:UDP) | ATP + UDP ⇌ ADP + UTP | cytosol | 3.6.1.6 | - | -
ribonucleoside-triphosphate reductase (UTP) | Reduced thioredoxin + UTP → dUTP + H2O + Oxidized thioredoxin | cytosol | 1.17.4.2 | 0000000.0.peg.3302 [g559] | -
dUTP diphosphatase | dUTP + H2O → dUMP + H+ + Diphosphate | cytosol | 3.6.1.-, 3.6.1.23, 3.6.1.9 | 0000000.0.peg.3502 [g256] | -
5'-nucleotidase (dUMP) | dUMP + H2O → Deoxyuridine + phosphate | cytosol | 3.1.3.5 | 0000000.0.peg.245 [g466] or 0000000.0.peg.255 [g467] | -
thymidylate synthase | dUMP + 5,10-Methylenetetrahydrofolate → 7,8-Dihydrofolate + dTMP | cytosol | 2.1.1.45 | - | -
dTMP kinase | ATP + dTMP → ADP + dTDP | cytosol | 1.4.3.3 | - | -
nucleoside-diphosphate kinase (ATP:dTDP) | ATP + dTDP ⇌ ADP + dTTP | cytosol | 3.6.1.6 | - | -
5'-nucleotidase (dTMP) | dTMP + H2O → phosphate + Thymidine | cytosol | 3.1.3.5 | 0000000.0.peg.245 [g466] | -
Nucleoside-diphosphate kinase (ATP:dUDP) | ATP + dUDP ⇌ ADP + dUTP | cytosol | 2.7.4.6 | - | -
Nucleoside-diphosphate kinase (ATP:dADP) | ATP + dADP ⇌ ADP + dATP | cytosol | 2.7.4.6 | - | -
nicotinate-nucleotide adenylyltransferase | ATP + H+ + Nicotinate D-ribonucleotide → Deamino-NAD+ + Diphosphate | cytosol | 2.7.7.18 | 0000000.0.peg.858 [g463] | -
5'-nucleotidase (XMP) | H2O + Xanthosine 5'-phosphate → phosphate + xanthosine | cytosol | 3.1.3.5 | 0000000.0.peg.245 [g466] | -
5'-nucleotidase (dCMP) | dCMP + H2O → Deoxycytidine + phosphate | cytosol | 3.1.3.5 | 0000000.0.peg.245 [g466] | -
deoxycytidine deaminase | Deoxycytidine + H2O + H+ → Deoxyuridine + Ammonium | cytosol | 3.5.4.14 | 0000000.0.peg.2602 [g206] | -
5'-nucleotidase (CMP) | CMP + H2O → Cytidine + phosphate | cytosol | 3.1.3.5 | 0000000.0.peg.245 [g466] | -
cytidine deaminase | Cytidine + H2O + H+ → Ammonium + Uridine | cytosol | 3.5.4.5 | 0000000.0.peg.2602 [g206] | -
uridine kinase (ATP:Uridine) | ATP + Uridine → ADP + H+ + UMP | cytosol | 2.7.1.48 | 0000000.0.peg.2298 [g207] or (0000000.0.peg.3588 [g208] and 0000000.0.peg.3589 [g209]) | -
5'-nucleotidase (UMP) | H2O + UMP → phosphate + Uridine | cytosol | 3.1.3.5 | 0000000.0.peg.245 [g466] | -
uridine kinase (GTP:Uridine) | GTP + Uridine → GDP + H+ + UMP | cytosol | 2.7.1.48 | 0000000.0.peg.2298 [g207] or (0000000.0.peg.3588 [g208] and 0000000.0.peg.3589 [g209]) | -
UMP kinase | ATP + UMP ⇌ ADP + UDP | cytosol | 2.7.4.14, 2.7.4.22, 2.7.4.4 | 536231.5.peg.3366 [g646] | -
ATPcytidine 5-phosphotransferase | ATP + Cytidine → ADP + CMP + H+ | cytosol | 2.7.1.213, 2.7.1.48 | 0000000.0.peg.2298 [g207] or (0000000.0.peg.3588 [g208] and 0000000.0.peg.3589 [g209]) | -
cytidine kinase (GTP) | Cytidine + GTP → CMP + GDP + H+ | cytosol | 2.7.1.48 | 0000000.0.peg.2298 [g207] or (0000000.0.peg.3588 [g208] and 0000000.0.peg.3589 [g209]) | -
5'-nucleotidase (dAMP) | dAMP(2-) + H2O → 2-deoxyadenosine + phosphate | cytosol | 3.1.3.5 | 0000000.0.peg.245 [g466] | -
Deoxyadenosine deaminase | 2-deoxyadenosine + H2O + H+ → Deoxyinosine + Ammonium | cytosol | 3.5.4.4 | 0000000.0.peg.3468 [g42] | -
5'-nucleotidase (AMP) | AMP + H2O → Adenosine + phosphate | cytosol | 3.1.3.5 | 0000000.0.peg.245 [g466] | -
Adenosine deaminase | Adenosine + H2O + H+ → Inosine + Ammonium | cytosol | 3.5.4.4 | 0000000.0.peg.3468 [g42] | -
5'-nucleotidase (dGMP) | dGMP + H2O → Deoxyguanosine + phosphate | cytosol | 3.1.3.5 | 0000000.0.peg.245 [g466] | -
ribonucleoside-triphosphate reductase (ATP) | ATP + Reduced thioredoxin → dATP + H2O + Oxidized thioredoxin | cytosol | 1.17.4.2 | 0000000.0.peg.3302 [g559] | -
ribonucleoside-triphosphate reductase (GTP) | GTP + Reduced thioredoxin → dGTP + H2O + Oxidized thioredoxin | cytosol | 1.17.4.2 | 0000000.0.peg.3302 [g559] | -

Genes: 0000000.0.peg.3468, 0000000.0.peg.379, 536231.5.peg.2408, 0000000.0.peg.2260, 0000000.0.peg.2602, 0000000.0.peg.2298, 0000000.0.peg.3588, 0000000.0.peg.3589, 0000000.0.peg.170, 0000000.0.peg.2624, 0000000.0.peg.2888, 0000000.0.peg.991, 0000000.0.peg.574, 0000000.0.peg.949, 0000000.0.peg.1190, 0000000.0.peg.826, 0000000.0.peg.2854, 0000000.0.peg.734, 0000000.0.peg.3502, 0000000.0.peg.291, 0000000.0.peg.1039, 0000000.0.peg.858, 0000000.0.peg.245, 0000000.0.peg.255, 0000000.0.peg.3594, 0000000.0.peg.3302, 536231.5.peg.3366